One subsystem of KBase model GCF_000495935.2, a genome-scale metabolic model of Elizabethkingia anophelis NUHP1: 10 reactions and 10 genes.
The model file names no subsystems; reactions are grouped by the subsystem or pathway that their identifiers have in BiGG, VMH, KEGG or MetaCyc, so a group may be only a fragment of its pathway.

1. N-Ribosylnicotinamide:orthophosphate ribosyltransferase, EC 2.4.2.1
   Phosphate + N-Ribosylnicotinamide <-> H+ + Nicotinamide + Ribose 1-phosphate  (cytosol)
   Genes: BD94_RS03465 and BD94_RS11795

2. Nicotinamide amidohydrolase, EC 3.5.1.19, 3.5.1.4
   H2O + Nicotinamide -> NH3 + Niacin  (cytosol)
   Genes: BD94_RS09995

3. Nicotinate D-ribonucleoside:orthophosphate ribosyltransferase, EC 2.4.2.1
   Phosphate + Nicotinate D-ribonucleoside <-> H+ + Niacin + Ribose 1-phosphate  (cytosol)
   Genes: BD94_RS03465 and BD94_RS11795

4. Nicotinate D-ribonucleotide:diphosphate phosphoribosyltransferase, EC 2.4.2.11
   PPi + Nicotinate ribonucleotide <-> PRPP + Niacin  (cytosol)
   Genes: BD94_RS18135

5. Nicotinate-nucleotide:pyrophosphate phosphoribosyltransferase (carboxylating), EC 2.4.2.19
   H+ + PRPP + Quinolinate -> CO2 + PPi + Nicotinate ribonucleotide  (cytosol)
   Genes: BD94_RS18765

6. ATP:nicotinamide-nucleotide adenylyltransferase, EC 2.7.7.1, 2.7.7.18
   ATP + Nicotinate ribonucleotide <-> PPi + Deamido-NAD  (cytosol)
   Genes: BD94_RS17850

7. deamido-NAD+:ammonia ligase (AMP-forming), EC 6.3.1.5, 6.3.5.1
   ATP + NH3 + Deamido-NAD -> NAD + PPi + AMP + 2 H+  (cytosol)
   Genes: BD94_RS06140

8. ATP:NAD+ 2'-phosphotransferase, EC 2.7.1.23
   ATP + NAD <-> NADP + ADP + H+  (cytosol)
   Genes: BD94_RS19505

9. L-aspartate:oxygen oxidoreductase, EC 1.4.3.16
   O2 + L-Aspartate -> H2O2 + H+ + Iminoaspartate  (cytosol)
   Genes: BD94_RS18755

10. glycerone phosphate:iminosuccinate alkyltransferase (cyclizing), EC 2.5.1.72
   Glycerone-phosphate + Iminoaspartate -> 2 H2O + Phosphate + Quinolinate  (cytosol)
   Genes: BD94_RS01890

Subsystem: Nicotinate and nicotinamide metabolism